Path2Models BMID000000142594: Tyrosine metabolism
Organism: Pseudomonas aeruginosa B136-33
27 reactions and 25 genes.
The model assigns no subsystems; reactions are grouped by the KEGG pathway of their KEGG reaction, so a group may be only a fragment of its pathway. Arrows are two-way because the pipeline did not curate directions.

1. Gentisate:oxygen 1,2-oxidoreductase (decyclizing), EC 1.13.11.4
   H(+) + 3-maleylpyruvate <=> dioxygen + 2,5-dihydroxybenzoate  (intracellular)
   Genes: G655_12680
   KEGG R02656

2. 4-Hydroxyphenylpyruvate:oxygen oxidoreductase (hydroxylating,decarboxylating), EC 1.13.11.27
   CO(2) + homogentisate <=> 3-(4-hydroxyphenyl)pyruvate + dioxygen  (intracellular)
   Genes: G655_01200 or G655_21025
   KEGG R02521

3. L-tyrosine:2-oxoglutarate aminotransferase, EC 2.6.1.1, 2.6.1.5, 2.6.1.57, 2.6.1.9
   2-oxoglutarate + L-tyrosine zwitterion <=> 3-(4-hydroxyphenyl)pyruvate + L-glutamate  (intracellular)
   Genes: G655_09020 or G655_12365 or G655_22865 or G655_09100 or G655_21000
   KEGG R00734

4. L-Tyrosine:oxygen oxidoreductase (deaminating), EC 1.4.3.2
   H(+) + H2O + dioxygen + L-tyrosine zwitterion <=> H(+) + NH4(+) + 3-(4-hydroxyphenyl)pyruvate + hydrogen peroxide  (intracellular)
   Genes: G655_09020 or G655_09100 or G655_12365 or G655_21000 or G655_22865
   KEGG R00729

5. L-tyrosine:pyruvate aminotransferase, EC 2.6.1.58
   pyruvate + L-tyrosine zwitterion <=> 3-(4-hydroxyphenyl)pyruvate + L-alanine zwitterion  (intracellular)
   Genes: G655_09020 or G655_09100 or G655_12365 or G655_21000 or G655_22865
   KEGG R09254

6. L-Normetanephrine:oxygen oxidoreductase (deaminating) (copper-containing), EC 1.4.3.4
   H2O + dioxygen + L-Normetanephrine <=> NH4(+) + 3-methoxy-4-hydroxyphenylglycolaldehyde + hydrogen peroxide  (intracellular)
   Genes: G655_02145
   KEGG R04893

7. L-Metanephrine:oxygen oxidoreductase (deaminating) (flavin-containing), EC 1.4.3.4
   H(+) + H2O + dioxygen + Metanephrine <=> H(+) + 3-methoxy-4-hydroxyphenylglycolaldehyde + hydrogen peroxide + methylammonium  (intracellular)
   Genes: G655_02145
   KEGG R04894

8. 4-[(1R)-1-Hydroxy-2-(methylamino)ethyl]-1,2-benzenediol:oxygen oxidoreductase(deaminating)(flavin-containing), EC 1.4.3.4
   H2O + R-adrenaline + dioxygen <=> 3,4-dihydroxymandelaldehyde + hydrogen peroxide + methylammonium  (intracellular)
   Genes: G655_02145
   KEGG R02919

9. 4-[(1R)-2-Amino-1-hydroxyethyl]-1,2-benzenediol:oxygen oxidoreductase(deaminating)(flavin-containing), EC 1.4.3.4
   H(+) + H2O + dioxygen + noradrenaline <=> H(+) + NH4(+) + 3,4-dihydroxymandelaldehyde + hydrogen peroxide  (intracellular)
   Genes: G655_02145
   KEGG R02532

10. 3,4-dihydroxyphenylethyleneglycol:NAD+ oxidoreductase, EC 1.1.1.1
   3,4-dihydroxyphenylethyleneglycol + NAD(+) <=> H(+) + NADH(2-) + 3,4-dihydroxymandelaldehyde  (intracellular)
   Genes: G655_06650 or G655_13985 or G655_28540
   KEGG R04880

11. 4-hydroxyphenylacetate,NADH:oxygen oxidoreductase (3-hydroxylating), EC 1.14.14.9
   H2O + (3,4-dihydroxyphenyl)acetate + NAD(+) <=> H(+) + NADH(2-) + dioxygen + 4-hydroxyphenylacetate  (intracellular)
   Genes: G655_04220 or G655_04225
   KEGG R02698

12. 3-Hydroxyphenylacetate,NADH:oxygen oxidoreductase (3-hydroxylating), EC 1.14.14.9
   H2O + (3,4-dihydroxyphenyl)acetate + NAD(+) <=> H(+) + NADH(2-) + 3-hydroxyphenylacetate + dioxygen  (intracellular)
   Genes: G655_04220 or G655_04225
   KEGG R03299

13. 5-carboxymethyl-2-hydroxymuconic-semialdehyde:NAD+ oxidoreductase, EC 1.1.1.312, 1.2.1.45, 1.2.1.60
   2 H(+) + NADH(2-) + (3E)-5-oxopent-3-ene-1,2,5-tricarboxylate <=> 5-Carboxymethyl-2-hydroxymuconic semialdehyde + H2O + NAD(+)  (intracellular)
   Genes: G655_04085
   KEGG R04418

14. 3,4-Dihydroxyphenylacetate:oxygen 2,3-oxidoreductase (decyclizing), EC 1.13.11.15
   H(+) + 5-Carboxymethyl-2-hydroxymuconic semialdehyde <=> dioxygen + (3,4-dihydroxyphenyl)acetate  (intracellular)
   Genes: G655_04080
   KEGG R03303

15. 4-(2-Aminoethyl)-1,2-benzenediol:oxygen oxidoreductase(deaminating)(flavin-containing), EC 1.4.3.21, 1.4.3.4, 1.4.3.6, 1.4.9.2
   H2O + dopamine + dioxygen <=> 3,4-dihydroxyphenylacetaldehyde + NH4(+) + hydrogen peroxide  (intracellular)
   Genes: G655_02145
   KEGG R04300

16. 3-Methoxytyramine:oxygen oxidoreductase (deaminating) (copper-containing), EC 1.4.3.4
   H2O + 3-methoxytyramine + dioxygen <=> NH4(+) + hydrogen peroxide + (4-hydroxy-3-methoxyphenyl)acetaldehyde  (intracellular)
   Genes: G655_02145
   KEGG R04890

17. Tyramine:oxygen oxidoreductase(deaminating)(flavin-containing), EC 1.4.3.21, 1.4.3.22, 1.4.3.4, 1.4.3.6, 1.4.9.2
   H2O + dioxygen + tyramine <=> NH4(+) + hydrogen peroxide + (4-hydroxyphenyl)acetaldehyde  (intracellular)
   Genes: G655_02145
   KEGG R02382

18. Homogentisate:oxygen 1,2-oxidoreductase (decyclizing), EC 1.13.11.5
   H(+) + 4-maleylacetoacetate <=> homogentisate + dioxygen  (intracellular)
   Genes: G655_15060
   KEGG R02519

19. 5-carboxymethyl-2-hydroxymuconic-semialdehyde:NADP+ oxidoreductase, EC 1.1.1.312, 1.2.1.45
   H(+) + H(+) + (3E)-5-oxopent-3-ene-1,2,5-tricarboxylate + NADPH <=> 5-Carboxymethyl-2-hydroxymuconic semialdehyde + H2O + NADP(+)  (intracellular)
   Genes: G655_04085
   KEGG R04419

20. 5-Carboxymethyl-2-hydroxymuconate delta2,delta4-2-oxo,delta3-isomerase, EC 5.3.3.10
   (3E)-5-oxopent-3-ene-1,2,5-tricarboxylate <=> 5-Carboxy-2-oxohept-3-enedioate  (intracellular)
   Genes: G655_04075 or G655_15280
   KEGG R04379

21. 5-oxopent-3-ene-1,2,5-tricarboxylate carboxy-lyase, EC 4.1.1.68
   H(+) + 5-Carboxy-2-oxohept-3-enedioate <=> CO(2) + 2-oxohept-3-enedioate  (intracellular)
   Genes: G655_04090 or G655_04095
   KEGG R04380

22. R04895, EC 4.2.1.-
   2-oxohept-3-enedioate + H2O <=> 4-hydroxy-2-ketopimelate  (intracellular)
   Genes: G655_04065
   KEGG R04895, R06897

23. 4-hydroxy-2-oxo-heptandioate succinate semialdehyde-lyase (pyruvate-forming), EC 4.1.2.-, 4.1.2.n4
   4-oxobutanoate + pyruvate <=> 4-hydroxy-2-ketopimelate  (intracellular)
   Genes: G655_04060
   KEGG R01645, R01647

24. R04131, EC 4.2.1.-
   H2O + 2-Oxohept-3-enedioate <=> 4-hydroxy-2-ketopimelate  (intracellular)
   Genes: G655_04065
   KEGG R04131, R04132

25. R04134, EC 5.3.3.-
   2-oxohept-3-enedioate <=> 2-Oxohept-3-enedioate  (intracellular)
   Genes: G655_04090 or G655_04095
   KEGG R04134

26. 4-fumarylacetoacetate fumarylhydrolase, EC 3.7.1.2
   H2O + 4-fumarylacetoacetate(2-) <=> H(+) + acetoacetate + fumarate(2-)  (intracellular)
   Genes: G655_15065
   KEGG R01364

27. 3-fumarylpyruvate fumarylhydrolase, EC 3.7.1.-, 3.7.1.20, 3.7.1.5
   H2O + 3-fumarylpyruvate <=> H(+) + pyruvate + fumarate(2-)  (intracellular)
   Genes: G655_12675
   KEGG R01085

Genes: G655_01200, G655_21025, G655_02145, G655_06650, G655_13985, G655_28540, G655_12680, G655_15060, G655_04080, G655_04220, G655_04225, G655_04075, G655_15280, G655_04090, G655_04095, G655_04065, G655_04060, G655_04085, G655_09020, G655_12365, G655_22865, G655_09100, G655_21000, G655_15065, G655_12675